Diaphorobacter-nitroreducens (paromita98/RECONSTRUCTION-OF-GENOME-SCALE-METABOLIC-MODEL): alpha-linolenate metabolites biosynthesis
Organism: Diaphorobacter nitroreducens
26 reactions.

1. Phosphatidylcholine 2-acylhydrolase (rxn05965_c0), EC 3.1.1.4
   H2O + Lecithin <=> H+ + Carboxylic acid + 2-Lysolecithin  (cytosol)

2. Plasmenylethanolamine 2-acylhydrolase (rxn07256_c0), EC 3.1.1.4
   H2O + Plasmenylethanolamine <=> H+ + Carboxylic acid + 1-Alkenylglycerophosphoethanolamine  (cytosol)

3. Plasmanylcholine 2-acylhydrolase (rxn07264_c0), EC 3.1.1.4
   H2O + 1-Radyl-2-acyl-sn-glycero-3-phosphocholine <=> H+ + Carboxylic acid + 1-Alkyl-sn-glycero-3-phosphocholine  (cytosol)

4. Plasmenylcholine 2-acylhydrolase (rxn11977_c0), EC 3.1.1.4
   H2O + Plasmenylcholine <=> H+ + Carboxylic acid + 1-Alkenylglycerophosphocholine  (cytosol)

5. Plasmenylcholine 2-acylhydrolase (rxn06312_c0), EC 3.1.1.4
   H2O + Plasmenylcholine <=> H+ + Alkanate + 1-Alkenylglycerophosphocholine  (cytosol)

6. Phospholipase A2 (phosphatidate, n-C12:0) (periplasm) (rxn09144_c0), EC 3.1.1.4
   H2O + 1,2-didodecanoyl-sn-glycerol 3-phosphate => 2 H+ + ddca + 1-dodecanoyl-sn-glycerol 3-phosphate  (cytosol)

7. Phospholipase A2 (phosphatidate, n-C14:0) (periplasm) (rxn09145_c0), EC 3.1.1.4
   H2O + 1,2-ditetradecanoyl-sn-glycerol 3-phosphate => 2 H+ + Myristic acid + 1-tetradecanoyl-sn-glycerol 3-phosphate  (cytosol)

8. Phospholipase A2 (phosphatidate, n-C14:1) (periplasm) (rxn09146_c0), EC 3.1.1.4
   H2O + 1,2-ditetradec-7-enoyl-sn-glycerol 3-phosphate => H+ + 1-tetradec-7-enoyl-sn-glycerol 3-phosphate + tetradecenoate  (cytosol)

9. Phospholipase A2 (phosphatidate, n-C16:0) (periplasm) (rxn09147_c0), EC 3.1.1.4
   H2O + 1,2-dihexadecanoyl-sn-glycerol 3-phosphate => H+ + Palmitate + 1-hexadecanoyl-sn-glycerol 3-phosphate  (cytosol)

10. Phospholipase A2 (phosphatidate, n-C16:1) (periplasm) (rxn09148_c0), EC 3.1.1.4
   H2O + 1,2-dihexadec-9-enoyl-sn-glycerol 3-phosphate => H+ + 1-hexadec-9-enoyl-sn-glycerol 3-phosphate + hexadecenoate  (cytosol)

11. Phospholipase A2 (phosphatidate, n-C18:0) (periplasm) (rxn09149_c0), EC 3.1.1.4
   H2O + 1,2-dioctadecanoyl-sn-glycerol 3-phosphate => 2 H+ + 1-octadecanoyl-sn-glycerol 3-phosphate + ocdca  (cytosol)

12. Phospholipase A2 (phosphatidate, n-C18:1) (periplasm) (rxn09150_c0), EC 3.1.1.4
   H2O + 1,2-dioctadec-11-enoyl-sn-glycerol 3-phosphate => H+ + 1-octadec-11-enoyl-sn-glycerol 3-phosphate + octadecenoate  (cytosol)

13. Phospholipase A2 (phosphatidylethanolamine, n-C12:0) (periplasm) (rxn09151_c0), EC 3.1.1.4
   H2O + phosphatidylethanolamine didodecanoyl => H+ + ddca + 1-Acyl-sn-glycero-3-phosphoethanolamine dodecanoyl  (cytosol)

14. Phospholipase A2 (phosphatidylethanolamine, n-C14:0) (periplasm) (rxn09152_c0), EC 3.1.1.4
   H2O + phosphatidylethanolamine ditetradecanoyl => H+ + Myristic acid + 1-Acyl-sn-glycero-3-phosphoethanolamine tetradecanoyl  (cytosol)

15. Phospholipase A2 (phosphatidylethanolamine, n-C14:1) (periplasm) (rxn09153_c0), EC 3.1.1.4
   H2O + phosphatidylethanolamine ditetradec-7-enoyl => H+ + tetradecenoate + 1-Acyl-sn-glycero-3-phosphoethanolamine tetradec-7-enoyl  (cytosol)

16. Phospholipase A2 (phosphatidylethanolamine, n-C16:0) (periplasm) (rxn09154_c0), EC 3.1.1.4
   H2O + phosphatidylethanolamine dihexadecanoyl => H+ + Palmitate + 1-Acyl-sn-glycero-3-phosphoethanolamine hexadecanoyl  (cytosol)

17. Phospholipase A2 (phosphatidylethanolamine, n-C16:1) (periplasm) (rxn09155_c0), EC 3.1.1.4
   H2O + phosphatidylethanolamine dihexadec-9enoyl => H+ + hexadecenoate + 1-Acyl-sn-glycero-3-phosphoethanolamine hexadec-9-enoyl  (cytosol)

18. Phospholipase A2 (phosphatidylethanolamine, n-C18:0) (periplasm) (rxn09156_c0), EC 3.1.1.4
   H2O + phosphatidylethanolamine dioctadecanoyl => H+ + ocdca + 2-Acyl-sn-glycero-3-phosphoethanolamine (n-C18:0)  (cytosol)

19. Phospholipase A2 (phosphatidylethanolamine, n-C18:1) (periplasm) (rxn09157_c0), EC 3.1.1.4
   H2O + phosphatidylethanolamine dioctadec-11-enoyl => H+ + octadecenoate + L-2-Lysophosphatidylethanolamine  (cytosol)

20. Phospholipase A2 (phosphatidylglycerol, n-C12:0) (periplasm) (rxn09158_c0), EC 3.1.1.4
   H2O + Phosphatidylglycerol didodecanoyl => H+ + ddca + 1-Acyl-sn-glycero-3-phosphoglycerol dodecanoyl  (cytosol)

21. Phospholipase A2 (phosphatidylglycerol, n-C14:0) (periplasm) (rxn09159_c0), EC 3.1.1.4
   H2O + Phosphatidylglycerol ditetradecanoyl => H+ + Myristic acid + 1-Acyl-sn-glycero-3-phosphoglycerol tetradecanoyl  (cytosol)

22. Phospholipase A2 (phosphatidylglycerol, n-C14:1) (periplasm) (rxn09160_c0), EC 3.1.1.4
   H2O + Phosphatidylglycerol ditetradec-7-enoyl => H+ + tetradecenoate + 1-Acyl-sn-glycero-3-phosphoglycerol tetradec-7-enoyl  (cytosol)

23. Phospholipase A2 (phosphatidylglycerol, n-C16:0) (periplasm) (rxn09161_c0), EC 3.1.1.4
   H2O + Phosphatidylglycerol dihexadecanoyl => H+ + Palmitate + 1-Acyl-sn-glycero-3-phosphoglycerol hexadecanoyl  (cytosol)

24. Phospholipase A2 (phosphatidylglycerol, n-C16:1) (periplasm) (rxn09162_c0), EC 3.1.1.4
   H2O + Phosphatidylglycerol dihexadec-9-enoyl => H+ + hexadecenoate + 1-Acyl-sn-glycero-3-phosphoglycerol hexadec-9-enoyl  (cytosol)

25. Phospholipase A2 (phosphatidylglycerol, n-C18:0) (periplasm) (rxn09163_c0), EC 3.1.1.4
   H2O + Phosphatidylglycerol dioctadecanoyl => H+ + ocdca + 1-Acyl-sn-glycero-3-phosphoglycerol octadecanoyl  (cytosol)

26. Phospholipase A2 (phosphatidylglycerol, n-C18:1) (periplasm) (rxn09164_c0), EC 3.1.1.4
   H2O + Phosphatidylglycerol dioctadec-11-enoyl => H+ + octadecenoate + 1-Acyl-sn-glycero-3-phosphoglycerol octadec-11-enoyl  (cytosol)